Phenylobacterium-zucineum (paromita98/RECONSTRUCTION-OF-GENOME-SCALE-METABOLIC-MODEL): 3-chlorocatechol degradation II (ortho)
Organism: Phenylobacterium zucineum
3 reactions and 6 genes.

1. 3-oxoadipate:NAD+ oxidoreductase (rxn02141_c0), EC 1.3.1.32
   H+ + NADH + Maleylacetate -> NAD + 3-Oxoadipate  (cytosol)
   Genes: NC_011144_1_1842052_1843425 or NC_011144_1_202671_204122 or NC_011144_1_2230139_2228661 or NC_011144_1_2233735_2232314 or NC_011144_1_2827533_2826115 or NC_011144_1_3263137_3261725

2. 3-oxoadipate:NADP+ oxidoreductase (rxn02142_c0), EC 1.3.1.32
   H+ + NADPH + Maleylacetate -> NADP + 3-Oxoadipate  (cytosol)
   Genes: NC_011144_1_1842052_1843425 or NC_011144_1_202671_204122 or NC_011144_1_2230139_2228661 or NC_011144_1_2233735_2232314 or NC_011144_1_2827533_2826115 or NC_011144_1_3263137_3261725

3. maleylacetate reductase (rxn16086_c0), EC 1.3.1.32
   H+ + NADH + 5-Methylmaleylacetate -> NAD + 2-Methyl-3-oxoadipate  (cytosol)
   Genes: NC_011144_1_1842052_1843425 or NC_011144_1_202671_204122 or NC_011144_1_2230139_2228661 or NC_011144_1_2233735_2232314 or NC_011144_1_2827533_2826115 or NC_011144_1_3263137_3261725

Genes: NC_011144_1_1842052_1843425, NC_011144_1_202671_204122, NC_011144_1_2230139_2228661, NC_011144_1_2233735_2232314, NC_011144_1_2827533_2826115, NC_011144_1_3263137_3261725